Bacillus_subtilis_subsp._subtilis_str._168_SEED_model (yw595/SEED): Biotin biosynthesis
Organism: Bacillus subtilis subsp. subtilis str. 168
5 reactions and 5 genes.

1. Biotin:CoA ligase (AMP-forming) (rxn00792), EC 6.2.1.11
   PPi + Biotinyl-5-AMP => ATP + H+ + BIOT  (cytosol)
   Genes: peg.2248

2. 6-Carboxyhyxanoate:CoA ligase (AMP-forming) (rxn02296), EC 6.2.1.14
   ATP + CoA + H+ + Pimelate => PPi + AMP + Pimeloyl-CoA  (cytosol)
   Genes: peg.3027

3. 6-Carboxyhexanoyl-CoA:L-alanine C-carboxyhexanoyltransferase (rxn02297), EC 2.3.1.47
   L-Alanine + H+ + Pimeloyl-CoA => CoA + CO2 + 8-Amino-7-oxononanoate  (cytosol)
   Genes: peg.3025

4. S-Adenosyl-L-methionine:8-amino-7-oxononanoate aminotransferase (rxn02312), EC 2.6.1.62
   S-Adenosyl-L-methionine + 8-Amino-7-oxononanoate <=> 7-8-Diaminononanoate + S-Adenosyl-4-methylthio-2-oxobutanoate  (cytosol)
   Genes: peg.3026

5. 7,8-Diaminononanoate:carbon-dioxide cyclo-ligase (rxn02277), EC 6.3.3.3
   ATP + CO2 + 7-8-Diaminononanoate => ADP + Phosphate + 3 H+ + Dethiobiotin  (cytosol)
   Genes: peg.3024